One subsystem of lane121s003968_megahit (franciscozorrilla/soil_auxo), a genome-scale metabolic model of an organism or community that the file does not name: 4 reactions and 2 genes.
The model file names no subsystems; reactions are grouped by the subsystem or pathway that their identifiers have in BiGG, VMH, KEGG or MetaCyc, so a group may be only a fragment of its pathway.

1. Dehydroglycine Hydratase
   Dehydroglycine + H2O + H+ => Glyoxylate + Ammonium  (cytosol)
   Genes: none (spontaneous)

2. Glycolate dehydrogenase (NAD), EC 1.1.1.26, 1.1.1.29, 1.1.1.79
   Glyoxylate + H+ + Nicotinamide adenine dinucleotide - reduced => Glycolate + Nicotinamide adenine dinucleotide  (cytosol)
   Genes: k141_189_flag_1_multi_289_9910_len_386611_393

3. Glycolate dehydrogenase (NADP), EC 1.1.1.79
   Glyoxylate + H+ + Nicotinamide adenine dinucleotide phosphate - reduced => Glycolate + Nicotinamide adenine dinucleotide phosphate  (cytosol)
   Genes: k141_189_flag_1_multi_289_9910_len_386611_393

4. Glycerate kinase, EC 2.7.1.31
   ATP + (R)-Glycerate => 3-Phospho-D-glycerate + ADP + H+  (cytosol)
   Genes: k141_111_flag_1_multi_291_7251_len_424469_453

Subsystem: Glyoxylate Metabolism